Organism: Escherichia coli
Category: Metabolite Pathway / Metabolic

## Summary
Phospholipids are membrane components in E. coli. The major phospholipids of E. coli are phosphatidylethanolamine, phosphatidylglycerol, and cardiolipin. All phospholipids contain sn-glycerol-3-phosphate esterified with fatty acids at the sn-1 and sn-2 positions. The reaction starts from a glycerone phosphate (dihydroxyacetone phosphate) produced in glycolysis. The glycerone phosphate is transformed into an sn-glycerol 3-phosphate (glycerol 3 phosphate) by NADPH-driven glycerol-3-phosphate dehydrogenase. sn-Glycerol 3-phosphate is transformed to a 1-acyl-sn-glycerol 3-phosphate (lysophosphatidic acid). This can be achieved by an sn-glycerol-3-phosphate acyltransferase that interacts either with a long-chain acyl-CoA or with an acyl-[acp]. The 1-acyl-sn-glycerol 3-phosphate is transformed into a 1,2-diacyl-sn-glycerol 3-phosphate (phosphatidic acid) through a 1-acylglycerol-3-phosphate O-acyltransferase. This compound is then converted into a CPD-diacylglycerol through a CTP phosphatidate cytididyltransferase. CPD-diacylglycerol can be transformed either into an L-1-phosphatidylserine or an L-1-phosphatidylglycerol-phosphate through a phosphatidylserine synthase or a phosphatidylglycerophosphate synthase, respectively. The L-1-phosphatidylserine transforms into L-1-phosphatidylethanolamine through a phosphatidylserine decarboxylase. On the other hand, L-1-phosphatidylglycerol-phosphate gets transformed into an L-1-phosphatidyl-glycerol through a phosphatidylglycerophosphatase. These 2 products combine to produce a cardiolipin and an ethanolamine. The L-1 phosphatidyl-glycerol can also interact with cardiolipin synthase resulting in a glycerol and a cardiolipin.

## Reactions and transport
1. Cytidine triphosphate + Hydrogen Ion + DG(16:1(9Z)/0:0/19:0) => CDP-DG(16:1(9Z)/19:0) + Pyrophosphate; catalyst: Phosphatidate cytidylyltransferase (cdsA); EC 2.7.7.41
2. CDP-DG(16:1(9Z)/19:0) + L-Serine => Cytidine monophosphate + Hydrogen Ion + PS(16:1(9Z)/19:0); catalyst: CDP-diacylglycerol--serine O-phosphatidyltransferase (pssA)
3. Hydrogen Ion + PS(16:1(9Z)/19:0) => PE(16:1(9Z)/19:0) + Carbon dioxide; catalyst: Phosphatidylserine decarboxylase proenzyme (psd)
4. PE(16:1(9Z)/19:0) + PG(14:0/14:0) => Ethanolamine + CL(16:1(9Z)/19:0/14:0/14:0); catalyst: cardiolipin synthase c (clsC)
5. Dihydroxyacetone phosphate + Hydrogen Ion + NADPH => NADP + Glycerol 3-phosphate; catalyst: glycerol-3-phosphate dehydrogenase (aerobic) (gpsA); EC 1.1.1.94
6. Acyl carrier protein (acpP) + Glycerol 3-phosphate => Acyl carrier protein (acpP) + LPA(18:1(9Z)/0:0); catalyst: Glycerol-3-phosphate acyltransferase (plsB)
7. LPA(18:1(9Z)/0:0) + Stearoyl-CoA => Coenzyme A + DG(19:1(9Z)/18:1(9Z)/0:0); catalyst: 1-acyl-sn-glycerol-3-phosphate acyltransferase (plsC)
8. Acyl carrier protein (acpP) + LPA(18:1(9Z)/0:0) => Acyl carrier protein (acpP) + DG(19:1(9Z)/18:1(9Z)/0:0); catalyst: 1-acyl-sn-glycerol-3-phosphate acyltransferase (plsC)
9. Octadecenoyl-CoA (N-C18:1CoA) + Glycerol 3-phosphate => Coenzyme A + LPA(18:1(9Z)/0:0); catalyst: Glycerol-3-phosphate acyltransferase (plsB)

## Linked pathways
glycolysis and pyruvate dehydrogenase (SMP00807)

## Proteins
1-acyl-sn-glycerol-3-phosphate acyltransferase (plsC, P26647); Glycerol-3-phosphate dehydrogenase [NAD(P)+] (gpsA, P0A6S7); CDP-diacylglycerol--serine O-phosphatidyltransferase (pssA, P23830); Acyl carrier protein (acpP, P0A6A8); Glycerol-3-phosphate acyltransferase (plsB, P0A7A7); cardiolipin synthase c (clsC, P75919); Phosphatidate cytidylyltransferase (cdsA, P0ABG1); Phosphatidylserine decarboxylase proenzyme (psd, P0A8K1)

## Metabolites
CDP-DG(16:1(9Z)/19:0); CL(16:1(9Z)/19:0/14:0/14:0); Carbon dioxide; Coenzyme A; Cytidine monophosphate; Cytidine triphosphate; DG(16:1(9Z)/0:0/19:0); DG(19:1(9Z)/18:1(9Z)/0:0); Dihydroxyacetone phosphate; Ethanolamine; Glycerol 3-phosphate; Hydrogen Ion; L-Serine; LPA(18:1(9Z)/0:0); NADP; NADPH; Octadecenoyl-CoA (N-C18:1CoA); PE(16:1(9Z)/19:0); PG(14:0/14:0); PS(16:1(9Z)/19:0); Pyrophosphate; Stearoyl-CoA

## References
PMID 26443744, PMID 8041620, PMID 9278503, PMID 16738553, PMID 10074094, PMID 6251087, PMID 6997313, PMID 1557036, PMID 2995358, PMID 2002065, PMID 9205837, PMID 3042771, PMID 7610040, PMID 3003065, PMID 8195097, PMID 9097040, PMID 2846511, PMID 8940025

Pathway: Phospholipid Biosynthesis CL(16:1(9Z)/19:0/14:0/14:0) (SMP0001974, PW001960)